Metabolic pathways - Acinetobacter baumannii TCDC-AB0715 (part 6 of 7)
KEGG pathway abd01100
Organism: Acinetobacter baumannii TCDC-AB0715 (Prokaryotes > Bacteria > other Gammaproteobacteria > Acinetobacter)
Projected from a reference pathway through KEGG orthologs, so not all of it need apply to this organism.

Further reactions
Phenylacetic acid <=> Phenylacetaldehyde. Phenylacetaldehyde + NAD+ + H2O <=> Phenylacetic acid + NADH + H+ (R02536, EC 1.2.1.39). Catalysed by phenylacetaldehyde dehydrogenase: ABTW07_2176.
L-Phenylalanine <=> 2-Phenylacetamide. L-Phenylalanine + Oxygen <=> 2-Phenylacetamide + CO2 (R00698, EC 1.11.1.21). Catalysed by catalase-peroxidase: ABTW07_0448.
4-Hydroxyphenylacetaldehyde <=> 4-Hydroxyphenylacetate. 4-Hydroxyphenylacetaldehyde + NAD+ + H2O <=> 4-Hydroxyphenylacetate + NADH + H+ (R02695, EC 1.2.1.39). Catalysed by phenylacetaldehyde dehydrogenase: ABTW07_2176.
4-Hydroxyphenylacetate <=> 3,4-Dihydroxyphenylacetate. 4-Hydroxyphenylacetate + Oxygen + NADH + H+ <=> 3,4-Dihydroxyphenylacetate + NAD+ + H2O (R02698, EC 1.14.14.9). Catalysed by 4-hydroxyphenylacetate 3-hydroxylase, reductase component: ABTW07_2180.
4-Coumaryl alcohol <=> p-Hydroxyphenyl lignin (R04007, EC 1.11.1.21). Catalysed by catalase-peroxidase: ABTW07_0448.
Coniferyl alcohol <=> Guaiacyl lignin (R02596, EC 1.11.1.21). Catalysed by catalase-peroxidase: ABTW07_0448.
Sinapyl alcohol <=> Syringyl lignin (R03919, EC 1.11.1.21). Catalysed by catalase-peroxidase: ABTW07_0448.
Itaconate <=> Itaconyl-CoA. ATP + Itaconate + CoA <=> ADP + Orthophosphate + Itaconyl-CoA (R02404, EC 6.2.1.5). Catalysed by succinyl-CoA synthetase alpha subunit: sucD; succinyl-CoA synthetase beta subunit: sucC.
GTP <=> GMP. GTP + H2O <=> GMP + Diphosphate (R00426, EC 3.6.1.9). Catalysed by nucleoside triphosphate diphosphatase: ABTW07_0614.
GTP <=> Guanosine 3'-diphosphate 5'-triphosphate. ATP + GTP <=> AMP + Guanosine 3'-diphosphate 5'-triphosphate (R00429, EC 2.7.6.5). Catalysed by GTP pyrophosphokinase: ABTW07_0612; GTP diphosphokinase / guanosine-3',5'-bis(diphosphate) 3'-diphosphatase: ABTW07_3587.
Guanosine 3'-diphosphate 5'-triphosphate <=> Guanosine 3',5'-bis(diphosphate). Guanosine 3'-diphosphate 5'-triphosphate + H2O <=> Guanosine 3',5'-bis(diphosphate) + Orthophosphate (R03409, EC 3.6.1.11, 3.6.1.40). Catalysed by exopolyphosphatase / guanosine-5'-triphosphate,3'-diphosphate pyrophosphatase: ABTW07_0640.
Guanosine 3',5'-bis(diphosphate) <=> GDP. Guanosine 3',5'-bis(diphosphate) + H2O <=> GDP + Diphosphate (R00336, EC 3.1.7.2). Catalysed by GTP diphosphokinase / guanosine-3',5'-bis(diphosphate) 3'-diphosphatase: ABTW07_3587.
GTP <=> 3',5'-Cyclic GMP. GTP <=> 3',5'-Cyclic GMP + Diphosphate (R00434, EC 4.6.1.1). Catalysed by adenylate cyclase: ABTW07_1869.
Guanine <=> GMP. GMP + Diphosphate <=> Guanine + 5-Phospho-alpha-D-ribose 1-diphosphate (R01229, EC 2.4.2.22, 2.4.2.8). Catalysed by hypoxanthine phosphoribosyltransferase: hpt (ABTW07_0022); xanthine phosphoribosyltransferase: xpt (ABTW07_3446).
Xanthine <=> Xanthosine 5'-phosphate. Xanthosine 5'-phosphate + Diphosphate <=> Xanthine + 5-Phospho-alpha-D-ribose 1-diphosphate (R02142, EC 2.4.2.22, 2.4.2.8). Catalysed by hypoxanthine phosphoribosyltransferase: hpt; xanthine phosphoribosyltransferase: xpt.
Xanthosine 5'-phosphate <=> Xanthosine. Xanthosine 5'-phosphate + H2O <=> Xanthosine + Orthophosphate (R02719, EC 3.1.3.5). Catalysed by 5'-nucleotidase: ABTW07_2006; 5'/3'-nucleotidase: surE.
Xanthosine <=> Xanthine. Xanthosine + Orthophosphate <=> Xanthine + alpha-D-Ribose 1-phosphate (R02297, EC 2.4.2.1). Catalysed by purine/pyrimidine-nucleoside phosphorylase: ABTW07_0369.
dGTP <=> dGMP. dGTP + H2O <=> dGMP + Diphosphate (R01855, EC 3.6.1.-). Catalysed by XTP/dITP diphosphohydrolase: ABTW07_0509.
dGTP <=> Deoxyguanosine. dGTP + H2O <=> Deoxyguanosine + Triphosphate (R01856, EC 3.1.5.1). Catalysed by dGTPase: ABTW07_3000.
Deoxyguanosine <=> dGMP. dGMP + H2O <=> Deoxyguanosine + Orthophosphate (R01968, EC 3.1.3.5). Catalysed by 5'-nucleotidase: ABTW07_2006; 5'/3'-nucleotidase: surE.
Dihydrofolate <=> Folate. Dihydrofolate + NAD+ <=> Folate + NADH + H+ (R02235, EC 1.5.1.3). Catalysed by dihydrofolate reductase: ABTW07_0498.
Folate <=> Tetrahydrofolate. Tetrahydrofolate + 2 NAD+ <=> Folate + 2 NADH + 2 H+ (R00937, EC 1.5.1.3). Catalysed by dihydrofolate reductase: ABTW07_0498.
Tetrahydrofolate <=> 10-Formyltetrahydrofolate. 10-Formyltetrahydrofolate + H2O <=> Formate + Tetrahydrofolate (R00944, EC 3.5.1.10). Catalysed by formyltetrahydrofolate deformylase: purU1 (ABTW07_0492).
Folinic acid <=> 5,10-Methenyltetrahydrofolate. ATP + Folinic acid + H+ <=> ADP + Orthophosphate + 5,10-Methenyltetrahydrofolate (R02301, EC 6.3.3.2). Catalysed by 5-formyltetrahydrofolate cyclo-ligase: ABTW07_1126.
Tetrahydrofolate <=> 10-Formyltetrahydrofolate. L-Methionyl-tRNA + 10-Formyltetrahydrofolate <=> Tetrahydrofolate + N-Formylmethionyl-tRNA (R03940, EC 2.1.2.9). Catalysed by methionyl-tRNA formyltransferase: ABTW07_3860.
Tetrahydrofolate <=> 5,10-Methenyltetrahydrofolate. 5'-Phosphoribosylglycinamide + 5,10-Methenyltetrahydrofolate + H2O <=> 5'-Phosphoribosyl-N-formylglycinamide + Tetrahydrofolate (R04326, EC 2.1.2.2). Catalysed by phosphoribosylglycinamide formyltransferase 1: ABTW07_3072.
Folate <=> Tetrahydrofolate. Tetrahydrofolate + 2 NADP+ <=> Folate + 2 NADPH + 2 H+ (R00940, EC 1.5.1.3). Catalysed by dihydrofolate reductase: ABTW07_0498.
Dihydrofolate <=> Folate. Dihydrofolate + NADP+ <=> Folate + NADPH + H+ (R02236, EC 1.5.1.3). Catalysed by dihydrofolate reductase: ABTW07_0498.
L-Methionine <=> Methanethiol. O-Acetyl-L-homoserine + Methanethiol <=> L-Methionine + Acetate (R00651, EC 2.5.1.49). Catalysed by O-acetylhomoserine (thiol)-lyase: ABTW07_3635.
Thiosulfate <=> Sulfite. Thiosulfate + Cyanide ion <=> Sulfite + Thiocyanate (R01931, EC 2.8.1.1). Catalysed by thiosulfate/3-mercaptopyruvate sulfurtransferase: rhdA.
P1,P4-Bis(5'-adenosyl)tetraphosphate <=> ADP. P1,P4-Bis(5'-adenosyl)tetraphosphate + H2O <=> 2 ADP (R00125, EC 3.6.1.41). Catalysed by bis(5'-nucleosyl)-tetraphosphatase (symmetrical): ABTW07_3412.
Adenosine <=> Adenine. Adenosine + Orthophosphate <=> Adenine + alpha-D-Ribose 1-phosphate (R01561, EC 2.4.2.1). Catalysed by purine-nucleoside/S-methyl-5'-thioadenosine phosphorylase / adenosine deaminase: ABTW07_0826; purine/pyrimidine-nucleoside phosphorylase: ABTW07_0369.
ATP <=> AMP. ATP + H2O <=> AMP + Diphosphate (R00087, EC 3.6.1.9). Catalysed by nucleoside triphosphate diphosphatase: ABTW07_0614.
ATP <=> 3',5'-Cyclic AMP. ATP <=> 3',5'-Cyclic AMP + Diphosphate (R00089, EC 4.6.1.1). Catalysed by adenylate cyclase: ABTW07_1869.
3',5'-Cyclic AMP <=> AMP. 3',5'-Cyclic AMP + H2O <=> AMP (R00191, EC 3.1.4.53). Catalysed by 3',5'-cyclic-AMP phosphodiesterase: ABTW07_0302.
dADP <=> dAMP. ATP + dAMP <=> ADP + dADP (R01547, EC 2.7.4.3). Catalysed by adenylate kinase: ABTW07_1113.
dAMP <=> Deoxyadenosine. dAMP + H2O <=> Deoxyadenosine + Orthophosphate (R02088, EC 3.1.3.5). Catalysed by 5'-nucleotidase: ABTW07_2006; 5'/3'-nucleotidase: surE.
Deoxyadenosine <=> Deoxyinosine. Deoxyadenosine + H2O <=> Deoxyinosine + Ammonia (R02556, EC 3.5.4.4). Catalysed by adenosine deaminase: add.
Dimethyl sulfone <=> Methanesulfonic acid. Dimethyl sulfone + 2 Reduced FMN + 2 Oxygen <=> Methanesulfonic acid + Formaldehyde + 2 FMN + 2 H2O (R10203, EC 1.14.14.35). Catalysed by dimethylsulfone monooxygenase: ABTW07_3711.
Methanesulfonic acid <=> Sulfite. Methanesulfonic acid + Reduced FMN + Oxygen <=> FMN + Sulfite + H2O + Formaldehyde (R10206, EC 1.14.14.34, 1.14.14.5). Catalysed by FMN reductase: ABTW07_3710; alkanesulfonate monooxygenase: ABTW07_0057.
Cob(I)yrinate a,c diamide <=> Adenosyl cobyrinate a,c diamide. Cob(I)yrinate a,c diamide + ATP <=> Adenosyl cobyrinate a,c diamide + Triphosphate (R05220, EC 2.5.1.17). Catalysed by cob(I)alamin adenosyltransferase: ABTW07_3345.
Hypoxanthine <=> Adenine. Adenine + H2O <=> Hypoxanthine + Ammonia (R01244, EC 3.5.4.2). Catalysed by adenine deaminase: ABTW07_1335.
IMP <=> Hypoxanthine. IMP + Diphosphate <=> Hypoxanthine + 5-Phospho-alpha-D-ribose 1-diphosphate (R01132, EC 2.4.2.8). Catalysed by hypoxanthine phosphoribosyltransferase: hpt.
Dimethylallyl diphosphate <=> tRNA containing 6-isopentenyladenosine. Dimethylallyl diphosphate + tRNA adenine <=> Diphosphate + tRNA containing 6-isopentenyladenosine (R01122, EC 2.5.1.75). Catalysed by tRNA dimethylallyltransferase: miaA (ABTW07_2506).
3-Methyl-2-oxobutanoic acid <=> L-Valine. L-Valine + Pyruvate <=> 3-Methyl-2-oxobutanoic acid + L-Alanine (R01215, EC 2.6.1.66). Catalysed by alanine-synthesizing transaminase: ABTW07_1667.
D-Fructose 1-phosphate <=> Glycerone phosphate. D-Fructose 1-phosphate <=> Glycerone phosphate + D-Glyceraldehyde (R02568, EC 4.1.2.13). Catalysed by fructose-bisphosphate aldolase, class II: fba.
D-Fructose 1-phosphate <=> D-Fructose 1,6-bisphosphate. ATP + D-Fructose 1-phosphate <=> ADP + D-Fructose 1,6-bisphosphate (R13203, EC 2.7.1.56). Catalysed by 1-phosphofructokinase: ABTW07_2271.
D-Fructose <=> D-Fructose 1-phosphate. Protein N(pi)-phospho-L-histidine + D-Fructose <=> Protein histidine + D-Fructose 1-phosphate (R03232, EC 2.7.1.202). Catalysed by fructose PTS system EIIBC or EIIC component: ABTW07_2272.
alpha-D-Glucose <=> beta-D-Glucose (R01602, EC 5.1.3.3). Catalysed by aldose 1-epimerase: ABTW07_1055.
CTP <=> CMP. CTP + H2O <=> CMP + Diphosphate (R00515, EC 3.6.1.9, 3.6.1.-). Catalysed by nucleoside triphosphate diphosphatase: ABTW07_0614; nucleoside triphosphate pyrophosphatase: ABTW07_3250.
CMP <=> Cytidine. CMP + H2O <=> Cytidine + Orthophosphate (R00511, EC 3.1.3.5). Catalysed by 5'-nucleotidase: ABTW07_2006; 5'/3'-nucleotidase: surE.
Cytidine <=> Cytosine. Cytidine + Orthophosphate <=> Cytosine + alpha-D-Ribose 1-phosphate (R02296, EC 2.4.2.2). Catalysed by purine/pyrimidine-nucleoside phosphorylase: ABTW07_0369.
CDP <=> CMP. ATP + CMP <=> ADP + CDP (R00512, EC 2.7.4.25). Catalysed by CMP/dCMP kinase: ABTW07_1835.
dCTP <=> dUTP. dCTP + H2O <=> dUTP + Ammonia (R02325, EC 3.5.4.13). Catalysed by dCTP deaminase: dcd (ABTW07_0774).
dUDP <=> dUMP. ATP + dUMP <=> ADP + dUDP (R02098, EC 2.7.4.9). Catalysed by dTMP kinase: ABTW07_2978.
Cadaverine <=> 5-Aminopentanal. Cadaverine + H2O + Oxygen <=> 5-Aminopentanal + Ammonia + Hydrogen peroxide (R06740, EC 1.4.3.21). Catalysed by primary-amine oxidase: ABTW07_2178.
D-Serine <=> Pyruvate. D-Serine <=> Pyruvate + Ammonia (R00221, EC 4.3.1.18). Catalysed by D-serine dehydratase: ABTW07_1064.
L-Serine <=> Dehydroalanine. L-Serine <=> Dehydroalanine + H2O (R00590, EC 4.3.1.17). Catalysed by L-serine dehydratase: ABTW07_1505.
L-Serine <=> 5,10-Methylenetetrahydromethanopterin. L-Serine + 5,6,7,8-Tetrahydromethanopterin <=> 5,10-Methylenetetrahydromethanopterin + Glycine + H2O (R09099, EC 2.1.2.1). Catalysed by glycine hydroxymethyltransferase: glyA.
D-Glycerate <=> 2-Hydroxy-3-oxopropanoate. D-Glycerate + NAD+ <=> 2-Hydroxy-3-oxopropanoate + NADH + H+ (R01745, EC 1.1.1.60). Catalysed by 2-hydroxy-3-oxopropionate reductase: ABTW07_2090.
D-Glycerate <=> 2-Hydroxy-3-oxopropanoate. D-Glycerate + NADP+ <=> 2-Hydroxy-3-oxopropanoate + NADPH + H+ (R01747, EC 1.1.1.60). Catalysed by 2-hydroxy-3-oxopropionate reductase: ABTW07_2090.
N-Acetyl-D-glucosamine <=> N-Acetyl-alpha-D-glucosamine 1-phosphate. N-Acetyl-D-glucosamine + ATP <=> N-Acetyl-alpha-D-glucosamine 1-phosphate + ADP (R08968, EC 2.7.1.162, 2.7.1.-). Catalysed by N-acetylmuramate 1-kinase: ABTW07_1812.
Chitobiose <=> N-Acetyl-D-glucosamine. Chitobiose + H2O <=> 2 N-Acetyl-D-glucosamine (R00022, EC 3.2.1.52). Catalysed by beta-N-acetylhexosaminidase: ABTW07_0532.
Uroporphyrinogen I <=> Coproporphyrinogen I. Uroporphyrinogen I <=> Coproporphyrinogen I + 4 CO2 (R04972, EC 4.1.1.37). Catalysed by uroporphyrinogen decarboxylase: ABTW07_2817.
Heme <=> Heme O. Heme + H2O + trans,trans-Farnesyl diphosphate <=> Heme O + Diphosphate (R07411, EC 2.5.1.141). Catalysed by heme o synthase: cyoE (ABTW07_2564).
Hydroxyproline <=> L-1-Pyrroline-3-hydroxy-5-carboxylate. Hydroxyproline + NAD+ <=> L-1-Pyrroline-3-hydroxy-5-carboxylate + NADH + H+ (R03291, EC 1.5.1.2). Catalysed by pyrroline-5-carboxylate reductase: proC, ABTW07_1398.
Hydroxyproline <=> L-1-Pyrroline-3-hydroxy-5-carboxylate. Hydroxyproline + NADP+ <=> L-1-Pyrroline-3-hydroxy-5-carboxylate + NADPH + H+ (R03293, EC 1.5.1.2). Catalysed by pyrroline-5-carboxylate reductase: proC, ABTW07_1398.
alpha-D-Ribose 1-phosphate <=> D-Ribose 5-phosphate (R01057, EC 5.4.2.2). Catalysed by phosphomannomutase / phosphoglucomutase: ABTW07_0867.
UMP <=> UTP. UTP + H2O <=> UMP + Diphosphate (R00662, EC 3.6.1.9, 3.6.1.-). Catalysed by nucleoside triphosphate diphosphatase: ABTW07_0614; nucleoside triphosphate pyrophosphatase: ABTW07_3250.
UMP <=> Uridine. UMP + H2O <=> Uridine + Orthophosphate (R00963, EC 3.1.3.5). Catalysed by 5'-nucleotidase: ABTW07_2006; 5'/3'-nucleotidase: surE.
UMP <=> Uracil. UMP + Diphosphate <=> Uracil + 5-Phospho-alpha-D-ribose 1-diphosphate (R00966, EC 2.4.2.9). Catalysed by uracil phosphoribosyltransferase: upp (ABTW07_0753).
Thiamin diphosphate <=> Thiamin monophosphate. Thiamin diphosphate + H2O <=> Thiamin monophosphate + Orthophosphate (R00615, EC 3.6.1.-). Catalysed by ribosome biogenesis GTPase / thiamine phosphate phosphatase: ABTW07_0569.
Thiamin diphosphate <=> Thiamin triphosphate. Thiamin diphosphate + ADP <=> Thiamin triphosphate + AMP (R11319, EC 2.7.4.3). Catalysed by adenylate kinase: ABTW07_1113.
1-Phosphatidyl-D-myo-inositol <=> Inositol 1-phosphate. 1-Phosphatidyl-D-myo-inositol + H2O <=> Inositol 1-phosphate + 1,2-Diacyl-sn-glycerol (R03332, EC 3.1.4.3). Catalysed by phospholipase C: ABTW07_0072, ABTW07_2446.
Inositol 1-phosphate <=> myo-Inositol. Inositol 1-phosphate + H2O <=> myo-Inositol + Orthophosphate (R01185, EC 3.1.3.25). Catalysed by myo-inositol-1(or 4)-monophosphatase: ABTW07_3518.
Menaquinone <=> Menaquinol. Menaquinone + H+ + NADH <=> Menaquinol + NAD+ (R02964, EC 1.6.5.2). Catalysed by NAD(P)H dehydrogenase (quinone): ABTW07_3243; NAD(P)H dehydrogenase (quinone): ABTW07_0827, ABTW07_3196, ABTW07_3447.
4-Hydroxybenzoate <=> 3,4-Dihydroxybenzoate. 4-Hydroxybenzoate + Oxygen + NADPH + H+ <=> 3,4-Dihydroxybenzoate + NADP+ + H2O (R01298, EC 1.14.13.2). Catalysed by p-hydroxybenzoate 3-monooxygenase: ABTW07_1541.
2-Polyprenyl-6-methoxyphenol <=> 2-Polyprenyl-6-methoxy-1,4-benzoquinone. 2-Polyprenyl-6-methoxyphenol + Oxygen <=> 2-Polyprenyl-6-methoxy-1,4-benzoquinone + H2O (R08773, EC 1.14.13.-). Catalysed by 2-octaprenyl-6-methoxyphenol hydroxylase: ABTW07_1251.
2-Polyprenyl-6-methoxy-1,4-benzoquinone <=> 2-Polyprenyl-3-methyl-6-methoxy-1,4-benzoquinone. 2-Polyprenyl-6-methoxy-1,4-benzoquinone + S-Adenosyl-L-methionine <=> 2-Polyprenyl-3-methyl-6-methoxy-1,4-benzoquinone + S-Adenosyl-L-homocysteine (R08774). Catalysed by demethylmenaquinone methyltransferase / 2-methoxy-6-polyprenyl-1,4-benzoquinol methylase: ubiE.
2-Polyprenyl-3-methyl-6-methoxy-1,4-benzoquinone <=> 2-Polyprenyl-3-methyl-5-hydroxy-6-methoxy-1,4-benzoquinone. 2-Polyprenyl-3-methyl-6-methoxy-1,4-benzoquinone + Reduced acceptor + Oxygen <=> 2-Polyprenyl-3-methyl-5-hydroxy-6-methoxy-1,4-benzoquinone + Acceptor + H2O (R08775, EC 1.14.13.-). Catalysed by 3-demethoxyubiquinol 3-hydroxylase: ABTW07_2526.
Links Ubiquinol and Ubiquinone. 2 Ubiquinol + Oxygen + 4 H+ <=> 2 Ubiquinone + 2 H2O + 4 H+ (R11325, EC 7.1.1.7). Catalysed by cytochrome bd ubiquinol oxidase subunit I: ABTW07_1635, ABTW07_2248; cytochrome bd ubiquinol oxidase subunit II: cioB (ABTW07_1634), cydB (ABTW07_2249).
Links Ubiquinol and Ubiquinone. 2 Ubiquinol + Oxygen + 8 H+ <=> 2 Ubiquinone + 2 H2O + 8 H+ (R11335, EC 7.1.1.3). Catalysed by cytochrome o ubiquinol oxidase subunit II: ABTW07_2560; cytochrome o ubiquinol oxidase subunit I: cyoB (ABTW07_2561).
meso-2,6-Diaminoheptanedioate <=> UDP-N-acetylmuramoyl-L-alanyl-gamma-D-glutamyl-meso-2,6-diaminopimelate. ATP + UDP-N-acetylmuramoyl-L-alanyl-D-glutamate + meso-2,6-Diaminoheptanedioate <=> ADP + Orthophosphate + UDP-N-acetylmuramoyl-L-alanyl-gamma-D-glutamyl-meso-2,6-diaminopimelate (R02788, EC 6.3.2.13). Catalysed by UDP-N-acetylmuramoyl-L-alanyl-D-glutamate--2,6-diaminopimelate ligase: ABTW07_3613.
UDP-N-acetylmuramoyl-L-alanyl-gamma-D-glutamyl-meso-2,6-diaminopimelate <=> UDP-N-acetylmuramoyl-L-alanyl-D-glutamyl-6-carboxy-L-lysyl-D-alanyl-D-alanine. ATP + UDP-N-acetylmuramoyl-L-alanyl-gamma-D-glutamyl-meso-2,6-diaminopimelate + D-Alanyl-D-alanine <=> ADP + Orthophosphate + UDP-N-acetylmuramoyl-L-alanyl-D-glutamyl-6-carboxy-L-lysyl-D-alanyl-D-alanine (R04617, EC 6.3.2.10). Catalysed by UDP-N-acetylmuramoyl-tripeptide--D-alanyl-D-alanine ligase: ABTW07_3612.
UDP-N-acetylmuramoyl-L-alanyl-D-glutamyl-6-carboxy-L-lysyl-D-alanyl-D-alanine <=> Undecaprenyl-diphospho-N-acetylmuramoyl-L-alanyl-D-glutamyl-meso-2,6-diaminopimeloyl-D-alanyl-D-alanine. UDP-N-acetylmuramoyl-L-alanyl-D-glutamyl-6-carboxy-L-lysyl-D-alanyl-D-alanine + di-trans,poly-cis-Undecaprenyl phosphate <=> UMP + Undecaprenyl-diphospho-N-acetylmuramoyl-L-alanyl-D-glutamyl-meso-2,6-diaminopimeloyl-D-alanyl-D-alanine (R05630, EC 2.7.8.13). Catalysed by phospho-N-acetylmuramoyl-pentapeptide-transferase: mraY (ABTW07_3611).
Undecaprenyl-diphospho-N-acetylmuramoyl-L-alanyl-D-glutamyl-meso-2,6-diaminopimeloyl-D-alanyl-D-alanine <=> Undecaprenyl-diphospho-N-acetylmuramoyl-(N-acetylglucosamine)-L-alanyl-D-glutamyl-meso-2,6-diaminopimeloyl-D-alanyl-D-alanine. Undecaprenyl-diphospho-N-acetylmuramoyl-L-alanyl-D-glutamyl-meso-2,6-diaminopimeloyl-D-alanyl-D-alanine + UDP-N-acetyl-alpha-D-glucosamine <=> Undecaprenyl-diphospho-N-acetylmuramoyl-(N-acetylglucosamine)-L-alanyl-D-glutamyl-meso-2,6-diaminopimeloyl-D-alanyl-D-alanine + UDP (R05032, EC 2.4.1.227). Catalysed by UDP-N-acetylglucosamine--N-acetylmuramyl-(pentapeptide) pyrophosphoryl-undecaprenol N-acetylglucosamine transferase: murG (ABTW07_3742).
UDP-glucose <=> D-Glucose 1-phosphate. UDP-glucose + H2O <=> UMP + D-Glucose 1-phosphate (R00287, EC 3.6.1.9). Catalysed by nucleoside triphosphate diphosphatase: ABTW07_0614.
UDP-glucose <=> alpha,alpha'-Trehalose 6-phosphate. UDP-glucose + alpha-D-Glucose 6-phosphate <=> UDP + alpha,alpha'-Trehalose 6-phosphate (R02737, EC 2.4.1.15). Catalysed by trehalose 6-phosphate synthase: ABTW07_0792.
alpha,alpha'-Trehalose 6-phosphate <=> alpha,alpha-Trehalose. alpha,alpha'-Trehalose 6-phosphate + H2O <=> alpha,alpha-Trehalose + Orthophosphate (R02778, EC 3.1.3.12). Catalysed by trehalose 6-phosphate phosphatase: ABTW07_0793.
D-Glucuronolactone <=> D-Glucarate. D-Glucuronolactone + NAD+ + 2 H2O <=> D-Glucarate + NADH + H+ (R02957, EC 1.2.1.3). Catalysed by aldehyde dehydrogenase (NAD+): putative aldehyde dehydrogenase.
L-Arabinonate <=> 2-Dehydro-3-deoxy-L-arabinonate. L-Arabinonate <=> 2-Dehydro-3-deoxy-L-arabinonate + H2O (R02522, EC 4.2.1.25). Catalysed by L-arabonate dehydrase: ABTW07_2163.
O-Succinyl-L-homoserine <=> L-Homocysteine. O-Succinyl-L-homoserine + Hydrogen sulfide <=> L-Homocysteine + Succinate (R01288, EC 2.5.1.-). Catalysed by O-succinylhomoserine sulfhydrylase: ABTW07_1929.
Toluate <=> cis-1,2-Dihydroxy-4-methylcyclohexa-3,5-diene-1-carboxylate. Toluate + Oxygen + NADPH + H+ <=> cis-1,2-Dihydroxy-4-methylcyclohexa-3,5-diene-1-carboxylate + NADP+ (R05291, EC 1.14.12.-). Catalysed by benzoate/toluate 1,2-dioxygenase subunit alpha: benA; benzoate/toluate 1,2-dioxygenase subunit beta: ABTW07_1378; benzoate/toluate 1,2-dioxygenase reductase component: ABTW07_1377.
cis-1,2-Dihydroxy-4-methylcyclohexa-3,5-diene-1-carboxylate <=> 4-Methylcatechol. cis-1,2-Dihydroxy-4-methylcyclohexa-3,5-diene-1-carboxylate + NADP+ <=> 4-Methylcatechol + CO2 + NADPH + H+ (R05293, EC 1.3.1.67). Catalysed by dihydroxycyclohexadiene carboxylate dehydrogenase: ABTW07_1376.
Indole-3-acetaldehyde <=> Indole-3-acetate. Indole-3-acetaldehyde + NAD+ + H2O <=> Indole-3-acetate + NADH + H+ (R02678, EC 1.2.1.3). Catalysed by aldehyde dehydrogenase (NAD+): putative aldehyde dehydrogenase.
(Indol-3-yl)acetamide <=> Indole-3-acetate. (Indol-3-yl)acetamide + H2O <=> Indole-3-acetate + Ammonia (R03096, EC 3.5.1.4, 3.5.1.-). Catalysed by amidase: ABTW07_2188; indoleacetamide hydrolase: ABTW07_2062.
Phenylacetyl-CoA <=> Phenylacetic acid. Phenylacetyl-CoA + H2O <=> Phenylacetic acid + CoA (R09840, EC 3.1.2.-). Catalysed by acyl-CoA thioesterase: ABTW07_1519.
3-Oxoadipyl-CoA <=> 3-Oxoadipate. Succinyl-CoA + 3-Oxoadipate <=> Succinate + 3-Oxoadipyl-CoA (R02990, EC 2.8.3.6). Catalysed by 3-oxoadipate CoA-transferase, alpha subunit: ABTW07_1563, ABTW07_2170; 3-oxoadipate CoA-transferase, beta subunit: ABTW07_1564, ABTW07_2171.
3,4-Dihydroxyphenylacetaldehyde <=> 3,4-Dihydroxyphenylacetate. 3,4-Dihydroxyphenylacetaldehyde + NAD+ + H2O <=> 3,4-Dihydroxyphenylacetate + NADH + H+ (R03300, EC 1.2.1.39). Catalysed by phenylacetaldehyde dehydrogenase: ABTW07_2176.
L-Formylkynurenine <=> Formylanthranilate. L-Formylkynurenine + H2O <=> Formylanthranilate + L-Alanine (R03936, EC 3.7.1.3). Catalysed by kynureninase: ABTW07_2284.
Formylanthranilate <=> Anthranilate. Formylanthranilate + H2O <=> Formate + Anthranilate (R00988, EC 3.5.1.9). Catalysed by arylformamidase: ABTW07_2282.
Anthranilate <=> L-Kynurenine. L-Kynurenine + H2O <=> Anthranilate + L-Alanine (R00987, EC 3.7.1.3). Catalysed by kynureninase: ABTW07_2284.
3-Hydroxyanthranilate <=> Cinnavalininate. 2 3-Hydroxyanthranilate + 4 Oxygen <=> Cinnavalininate + 2 Superoxide + 2 Hydrogen peroxide + 2 H+ (R02670, EC 1.11.1.21, 1.11.1.6). Catalysed by catalase: ABTW07_1525, ABTW07_1590, ABTW07_2146; catalase-peroxidase: ABTW07_0448.
Nicotinate D-ribonucleotide <=> Nicotinate. Nicotinate D-ribonucleotide + Diphosphate + ADP + Orthophosphate <=> Nicotinate + 5-Phospho-alpha-D-ribose 1-diphosphate + ATP + H2O + H+ (R01724, EC 6.3.4.21). Catalysed by nicotinate phosphoribosyltransferase: ABTW07_3789.
Nicotinate <=> Nicotinamide. Nicotinamide + H2O <=> Nicotinate + Ammonia (R01268, EC 3.5.1.19). Catalysed by nicotinamidase/pyrazinamidase: ABTW07_3824.
Nicotinate D-ribonucleotide <=> Deamino-NAD+. Deamino-NAD+ + H2O <=> AMP + Nicotinate D-ribonucleotide (R03004, EC 3.6.1.22, 3.6.1.9). Catalysed by NAD+ diphosphatase: ABTW07_1263; nucleoside triphosphate diphosphatase: ABTW07_0614.
Nicotinate D-ribonucleotide <=> Nicotinate D-ribonucleoside. Nicotinate D-ribonucleotide + H2O <=> Nicotinate D-ribonucleoside + Orthophosphate (R03346, EC 3.1.3.5). Catalysed by 5'-nucleotidase: ABTW07_2006; 5'/3'-nucleotidase: surE.
NAD+ <=> NADP+. ATP + NAD+ <=> ADP + NADP+ (R00104, EC 2.7.1.23). Catalysed by NAD+ kinase: ABTW07_2673.
NAD+ <=> NADP+. NADPH + NAD+ <=> NADP+ + NADH (R00112, EC 1.6.1.1). Catalysed by NAD(P) transhydrogenase: ABTW07_2720.
NAD+ <=> Nicotinamide. NAD+ + Histone N6-acetyl-L-lysine + H2O <=> Nicotinamide + Histone-L-lysine + O-Acetyl-ADP-ribose + H+ (R10633, EC 2.3.1.286). Catalysed by NAD-dependent protein deacetylase/lipoamidase: ABTW07_1794.
NAD+ <=> Nicotinamide. NAD+ + Protein N6-acetyl-L-lysine + H2O <=> Nicotinamide + Protein lysine + O-Acetyl-ADP-ribose + H+ (R10634, EC 2.3.1.286). Catalysed by NAD-dependent protein deacetylase/lipoamidase: ABTW07_1794.
NAD+ <=> NADP+. NADPH + NAD+ + H+ <=> NADP+ + NADH + H+ (R13176, EC 7.1.1.1). Catalysed by proton-translocating NAD(P)+ transhydrogenase subunit alpha: ABTW07_0600, ABTW07_0601; proton-translocating NAD(P)+ transhydrogenase subunit beta: ABTW07_0602.
dGDP <=> dGMP. ATP + dGMP <=> ADP + dGDP (R02090, EC 2.7.4.8). Catalysed by guanylate kinase: gmk.
dCDP <=> dCMP. ATP + dCMP <=> ADP + dCDP (R01665, EC 2.7.4.25). Catalysed by CMP/dCMP kinase: ABTW07_1835.
L-Alanine <=> L-Aspartate. L-Aspartate <=> L-Alanine + CO2 (R00397, EC 4.1.1.12). Catalysed by aspartate 4-decarboxylase: ABTW07_2602.
L-Alanine <=> D-Alanine (R00401, EC 5.1.1.1). Catalysed by alanine racemase: dadX (ABTW07_0124), ABTW07_2569.
(1R,6S)-1,6-Dihydroxycyclohexa-2,4-diene-1-carboxylate <=> Benzoate. Benzoate + NADPH + H+ + Oxygen <=> (1R,6S)-1,6-Dihydroxycyclohexa-2,4-diene-1-carboxylate + NADP+ (R05622, EC 1.14.12.10). Catalysed by benzoate/toluate 1,2-dioxygenase subunit alpha: benA; benzoate/toluate 1,2-dioxygenase subunit beta: ABTW07_1378; benzoate/toluate 1,2-dioxygenase reductase component: ABTW07_1377.
4-Guanidinobutanamide <=> 4-Guanidinobutanoate. 4-Guanidinobutanamide + H2O <=> 4-Guanidinobutanoate + Ammonia (R03180, EC 3.5.1.4). Catalysed by amidase: ABTW07_2188.
Indole <=> L-Tryptophan. L-Serine + Indole <=> L-Tryptophan + H2O (R00674, EC 4.2.1.20). Catalysed by tryptophan synthase alpha chain: trpA; tryptophan synthase beta chain: ABTW07_1941, trpB.
3-Dehydroshikimate <=> Shikimate. Shikimate + PQQ <=> 3-Dehydroshikimate + PQQH2 (R02415, EC 1.1.5.8). Catalysed by quinate dehydrogenase (quinone): ABTW07_0719, quiA (ABTW07_2202).
Pyridoxal phosphate <=> Pyridoxamine phosphate. Pyridoxamine phosphate + H2O + Oxygen <=> Pyridoxal phosphate + Ammonia + Hydrogen peroxide (R00277, EC 1.4.3.5). Catalysed by pyridoxamine 5'-phosphate oxidase: pdxH.
D-Glucono-1,5-lactone <=> D-Glucose. D-Glucose + Ubiquinone <=> D-Glucono-1,5-lactone + Ubiquinol (R06620, EC 1.1.5.2). Catalysed by quinoprotein glucose dehydrogenase: ABTW07_2129, ABTW07_2278, ABTW07_3316.
D-Gluconic acid <=> 6-Phospho-D-gluconate. ATP + D-Gluconic acid <=> ADP + 6-Phospho-D-gluconate (R01737, EC 2.7.1.12). Catalysed by gluconokinase: ABTW07_0527.
O-Phospho-L-serine <=> L-Cysteine. O-Phospho-L-serine + Hydrogen sulfide <=> L-Cysteine + Orthophosphate (R07274, EC 2.5.1.47). Catalysed by cysteine synthase: cysK.
Thiamine <=> 5-(2-Hydroxyethyl)-4-methylthiazole + 4-Amino-5-hydroxymethyl-2-methylpyrimidine. Thiamine + H2O <=> 4-Amino-5-hydroxymethyl-2-methylpyrimidine + 5-(2-Hydroxyethyl)-4-methylthiazole + H+ (R02133, EC 3.5.99.2). Catalysed by thiaminase (transcriptional activator TenA): ABTW07_3694.
4-Amino-5-aminomethyl-2-methylpyrimidine <=> 4-Amino-5-hydroxymethyl-2-methylpyrimidine. 4-Amino-5-aminomethyl-2-methylpyrimidine + H2O <=> 4-Amino-5-hydroxymethyl-2-methylpyrimidine + Ammonia (R09993, EC 3.5.99.2). Catalysed by thiaminase (transcriptional activator TenA): ABTW07_3694.
Thymine <=> Thymidine. Thymidine + Orthophosphate <=> Thymine + 2-Deoxy-D-ribose 1-phosphate (R01570, EC 2.4.2.2). Catalysed by purine/pyrimidine-nucleoside phosphorylase: ABTW07_0369.
dTTP <=> dTMP. dTTP + H2O <=> dTMP + Diphosphate (R11323, EC 3.6.1.9, 3.6.1.-). Catalysed by nucleoside triphosphate diphosphatase: ABTW07_0614; nucleoside triphosphate pyrophosphatase: ABTW07_3250.
Thymidine <=> dTMP. dTMP + H2O <=> Thymidine + Orthophosphate (R01569, EC 3.1.3.5). Catalysed by 5'-nucleotidase: ABTW07_2006; 5'/3'-nucleotidase: surE.
7,8-Diaminononanoate <=> 8-Amino-7-(carboxyamino)nonanoate. 7,8-Diaminononanoate + CO2 <=> 8-Amino-7-(carboxyamino)nonanoate (R12933, EC 6.3.3.3). Catalysed by dethiobiotin synthetase: ABTW07_0798.
3-Hydroxypimeloyl-CoA <=> 3-Oxopimeloyl-CoA. 3-Hydroxypimeloyl-CoA + NAD+ <=> 3-Oxopimeloyl-CoA + NADH + H+ (R05305, EC 1.1.1.35). Catalysed by 3-hydroxyacyl-CoA dehydrogenase / enoyl-CoA hydratase / 3-hydroxybutyryl-CoA epimerase: ABTW07_3321; 3-hydroxyacyl-CoA dehydrogenase / enoyl-CoA hydratase / 3-hydroxybutyryl-CoA epimerase / enoyl-CoA isomerase: ABTW07_0352.
3-Oxopimeloyl-CoA <=> Glutaryl-CoA. 3-Oxopimeloyl-CoA + CoA <=> Glutaryl-CoA + Acetyl-CoA (R05586, EC 2.3.1.16). Catalysed by acetyl-CoA acyltransferase: fadA, ABTW07_2173.
Biotin <=> Biotinyl-5'-AMP. ATP + Biotin <=> Diphosphate + Biotinyl-5'-AMP (R01074, EC 6.3.4.15). Catalysed by BirA family transcriptional regulator, biotin operon repressor / biotin---[acetyl-CoA-carboxylase] ligase: ABTW07_0784.
Biotinyl-5'-AMP <=> Holo-[carboxylase]. Biotinyl-5'-AMP + Apo-[carboxylase] <=> AMP + Holo-[carboxylase] (R05145, EC 6.3.4.15). Catalysed by BirA family transcriptional regulator, biotin operon repressor / biotin---[acetyl-CoA-carboxylase] ligase: ABTW07_0784.
(S)-Allantoin <=> (R)(-)-Allantoin (R03925, EC 5.1.99.3). Catalysed by allantoin racemase: ABTW07_1646.
(S)-Ureidoglycolate <=> Urea. (S)-Ureidoglycolate <=> Glyoxylate + Urea (R00776, EC 4.3.2.3). Catalysed by ureidoglycolate lyase: allA (ABTW07_3763).
Urea <=> Urea-1-carboxylate. ATP + Urea + HCO3- <=> ADP + Orthophosphate + Urea-1-carboxylate (R00774, EC 6.3.4.6). Catalysed by urea/guanidine carboxylase: ABTW07_1457.
Urea-1-carboxylate <=> CO2. Urea-1-carboxylate + H2O <=> 2 CO2 + 2 Ammonia (R00005, EC 3.5.1.54). Catalysed by allophanate hydrolase: ABTW07_1462.
Urea <=> HCO3-. Urea + 2 H2O <=> HCO3- + 2 Ammonia (R13420, EC 3.5.1.5). Catalysed by urease subunit alpha: ureC (ABTW07_1104); urease subunit beta: ABTW07_1103; urease subunit gamma: ureA (ABTW07_1102).
HCO3- <=> CO2. HCO3- + H+ <=> CO2 + H2O (R10092, EC 4.2.1.1). Catalysed by carbonic anhydrase: ABTW07_1074, ABTW07_3637.
Tetrahydrobiopterin <=> 7,8-Dihydrobiopterin. Tetrahydrobiopterin + NADP+ <=> 7,8-Dihydrobiopterin + NADPH + H+ (R11765, EC 1.5.1.3). Catalysed by dihydrofolate reductase: ABTW07_0498.
O-Acetyl-L-serine <=> S-Sulfo-L-cysteine. O-Acetyl-L-serine + Thiosulfate <=> S-Sulfo-L-cysteine + Acetate (R03132, EC 2.5.1.144). Catalysed by S-sulfo-L-cysteine synthase (O-acetyl-L-serine-dependent): cysM (ABTW07_0609).
Tyramine <=> 4-Hydroxyphenylacetaldehyde. Tyramine + H2O + Oxygen <=> 4-Hydroxyphenylacetaldehyde + Ammonia + Hydrogen peroxide (R02382, EC 1.4.3.21). Catalysed by primary-amine oxidase: ABTW07_2178.
L-2,4-Diaminobutanoate <=> 1,3-Diaminopropane. L-2,4-Diaminobutanoate <=> 1,3-Diaminopropane + CO2 (R07650, EC 4.1.1.86). Catalysed by L-2,4-diaminobutyrate decarboxylase: ABTW07_2905.
1,3-Diaminopropane <=> 3-Aminopropanal. 1,3-Diaminopropane + Oxygen + H2O <=> 3-Aminopropanal + Ammonia + Hydrogen peroxide (R03139, EC 1.4.3.21). Catalysed by primary-amine oxidase: ABTW07_2178.
Galactosylceramide <=> GM4. Galactosylceramide + N-Acetylneuraminate <=> GM4 + H2O (R04018, EC 3.2.1.18). Catalysed by sialidase-1: ABTW07_1207, ABTW07_1719, ABTW07_3055.
Reduced FMN <=> FMN. Reduced FMN + NADP+ <=> FMN + NADPH + H+ (R05706, EC 1.5.1.38). Catalysed by FMN reductase: ABTW07_3710.
S-(Hydroxymethyl)glutathione <=> S-Formylglutathione. S-(Hydroxymethyl)glutathione + NAD+ <=> S-Formylglutathione + NADH + H+ (R06983, EC 1.1.1.284). Catalysed by S-(hydroxymethyl)glutathione dehydrogenase / alcohol dehydrogenase: ABTW07_2021.
S-Formylglutathione <=> Formate. S-Formylglutathione + H2O <=> Formate + Glutathione (R00527, EC 3.1.2.12). Catalysed by S-formylglutathione hydrolase: ABTW07_0679.
Molybdoenzyme molybdenum cofactor <=> Guanylyl molybdenum cofactor. Molybdoenzyme molybdenum cofactor + GTP <=> Guanylyl molybdenum cofactor + Diphosphate (R11581, EC 2.7.7.77). Catalysed by molybdenum cofactor guanylyltransferase: mobA (ABTW07_2332).
Dopamine <=> 3,4-Dihydroxyphenylacetaldehyde. Dopamine + H2O + Oxygen <=> 3,4-Dihydroxyphenylacetaldehyde + Ammonia + Hydrogen peroxide (R04300, EC 1.4.3.21). Catalysed by primary-amine oxidase: ABTW07_2178.
5-Oxoproline <=> L-Glutamate. ATP + 5-Oxoproline + 2 H2O <=> ADP + Orthophosphate + L-Glutamate (R00251, EC 3.5.2.9). Catalysed by 5-oxoprolinase (ATP-hydrolysing) subunit A: ABTW07_1444.
Propanoate <=> Propanoyl-CoA. ATP + Propanoate + CoA <=> AMP + Diphosphate + Propanoyl-CoA (R00925, EC 6.2.1.1). Catalysed by acetyl-CoA synthetase: ABTW07_0131, ABTW07_2539, acsA.
Propanoate <=> Propanoyl phosphate. ATP + Propanoate <=> ADP + Propanoyl phosphate (R01353, EC 2.7.2.1). Catalysed by acetate kinase: ackA.
myo-Inositol 4-phosphate <=> myo-Inositol. myo-Inositol 4-phosphate + H2O <=> myo-Inositol + Orthophosphate (R01186, EC 3.1.3.25). Catalysed by myo-inositol-1(or 4)-monophosphatase: ABTW07_3518.
4-Aminobutyraldehyde <=> 4-Aminobutanoate. 4-Aminobutyraldehyde + NADP+ + H2O <=> 4-Aminobutanoate + NADPH + H+ (R01986, EC 1.2.1.3). Catalysed by aldehyde dehydrogenase (NAD+): putative aldehyde dehydrogenase.
4-Aminobutyraldehyde <=> 4-Aminobutanoate. 4-Aminobutyraldehyde + NAD+ + H2O <=> 4-Aminobutanoate + NADH + H+ (R02549, EC 1.2.1.3). Catalysed by aldehyde dehydrogenase (NAD+): putative aldehyde dehydrogenase.
N-Methylputrescine <=> 1-Methylpyrrolinium. N-Methylputrescine + Oxygen + H+ <=> 1-Methylpyrrolinium + Hydrogen peroxide + Ammonia (R04027, EC 1.4.3.21). Catalysed by primary-amine oxidase: ABTW07_2178.
